# Sulfur relay system - Burkholderia sp. FERM BP-3421
KEGG pathway burf04122
Organism: Burkholderia sp. FERM BP-3421 (Prokaryotes > Bacteria > Betaproteobacteria > Burkholderia)
The steps and any description are KEGG's general ones. This genome's genes are matched to them by orthology.
Only part of this genome's gene assignments is listed here.
Class: Genetic Information Processing > Folding, sorting and degradation

[Interactions and regulation (reference wiring, genes placed by orthology)]
moaD binds moeB.
moaD activates moaE.

[Genes]
mnmA (Bsp3421_006602): tRNA-uridine 2-sulfurtransferase [K00566; EC 2.8.1.13]
thiS (Bsp3421_006309): sulfur carrier protein [K03154]
moaE (Bsp3421_004073): molybdopterin synthase catalytic subunit [K03635; EC 2.8.1.12]
moaD (Bsp3421_004072): sulfur-carrier protein [K03636]
moaC (Bsp3421_005334): cyclic pyranopterin monophosphate synthase [K03637; EC 4.6.1.17]
mog (Bsp3421_003486): molybdopterin adenylyltransferase [K03831; EC 2.7.7.75]
moeB (Bsp3421_005608): molybdopterin-synthase adenylyltransferase [K21029; EC 2.7.7.80]
